One subsystem of BPE_RA10 (Devlin-Moyer/macaw), a genome-scale metabolic model of an organism or community that the file does not name: 4 reactions and 3 genes.

1. thymidylate kinase;dTMP kinase, EC 2.7.4.12, 2.7.4.13, 2.7.4.9
   ATP + dTMP → ADP + dTDP  (system)
   Genes: BP1847

2. dTDP kinase, EC 2.7.4.6
   ATP + dTDP → ADP + dTTP  (system)
   Genes: BP2202

3. CDP reductase, EC 1.17.4.1
   CDP + Red-Thioredoxin → dCDP + Ox-Thioredoxin + H2O  (system)
   Genes: BP2983

4. dCDP kinase, EC 2.7.4.6
   ATP + dCDP → ADP + dCTP  (system)
   Genes: BP2202

Subsystem: pyrimidine deoxyribonucleotides de novo biosynthesis IV